Thiamine metabolism - Thermoanaerobacter sp. RKWS2
KEGG pathway thez00730
Organism: Thermoanaerobacter sp. RKWS2 (Prokaryotes > Bacteria > Clostridia > Thermoanaerobacter)
Derived from the reference map by orthology, which does not show that the pathway is active here.
Only part of this genome's gene assignments is listed here.
Class: Metabolism > Metabolism of cofactors and vitamins

## Thiamine biosynthesis, prokaryotes, AIR (+ DXP/tyrosine) => TMP/TPP (module M00127, partly present)
Step 1: Sulfur-carrier protein => Adenylyl-[sulfur-carrier protein]. Reaction R07459.
Step 2: Adenylyl-[sulfur-carrier protein] => Thiocarboxy-[sulfur-carrier protein]. [Enzyme]-S-sulfanylcysteine + Adenylyl-[sulfur-carrier protein] + Reduced acceptor <=> AMP + Thiocarboxy-[sulfur-carrier protein] + [Enzyme]-cysteine + Acceptor (R07461, EC 2.8.1.4). Catalysed by tRNA uracil 4-sulfurtransferase: thiI (OEI98_001878).
Step 3: New starting compound: L-Tyrosine => Iminoglycine. L-Tyrosine + S-Adenosyl-L-methionine + Reduced acceptor <=> Iminoglycine + 4-Cresol + 5'-Deoxyadenosine + L-Methionine + Acceptor (R10246, EC 4.1.99.19). Catalysed by 2-iminoacetate synthase: hydG (OEI98_000676).
Step 4: 1-Deoxy-D-xylulose 5-phosphate + Iminoglycine + Thiocarboxy-[sulfur-carrier protein] => 2-[(2R,5Z)-2-Carboxy-4-methylthiazol-5(2H)-ylidene]ethyl phosphate. Reaction R10247.
Step 5: 2-[(2R,5Z)-2-Carboxy-4-methylthiazol-5(2H)-ylidene]ethyl phosphate => 2-(2-Carboxy-4-methylthiazol-5-yl)ethyl phosphate. Reaction R09977.
Step 6: New starting compound: Aminoimidazole ribotide => 4-Amino-2-methyl-5-(phosphooxymethyl)pyrimidine. Aminoimidazole ribotide + S-Adenosyl-L-methionine <=> 4-Amino-2-methyl-5-(phosphooxymethyl)pyrimidine + 5'-Deoxyadenosine + L-Methionine + Formate + CO (R03472, EC 4.1.99.17). Catalysed by phosphomethylpyrimidine synthase: thiC (OEI98_002353).
Step 7: 4-Amino-2-methyl-5-(phosphooxymethyl)pyrimidine => 4-Amino-5-hydroxymethyl-2-methylpyrimidine diphosphate. ATP + 4-Amino-2-methyl-5-(phosphooxymethyl)pyrimidine <=> ADP + 4-Amino-5-hydroxymethyl-2-methylpyrimidine diphosphate (R04509, EC 2.7.4.7). Catalysed by hydroxymethylpyrimidine/phosphomethylpyrimidine kinase: thiD (OEI98_000725).
Step 8: 4-Amino-5-hydroxymethyl-2-methylpyrimidine diphosphate + 2-(2-Carboxy-4-methylthiazol-5-yl)ethyl phosphate => Thiamin monophosphate. 4-Amino-5-hydroxymethyl-2-methylpyrimidine diphosphate + 2-(2-Carboxy-4-methylthiazol-5-yl)ethyl phosphate <=> Thiamin monophosphate + Diphosphate + CO2 (R10712, EC 2.5.1.3). Catalysed by thiamine-phosphate pyrophosphorylase: thiE (OEI98_000726).
Step 9: Thiamin monophosphate => Thiamin diphosphate. Reaction R00617.

## Thiamine salvage pathway, HMP/HET => TMP (module M00899, partly present)
Step 1: 5-(2-Hydroxyethyl)-4-methylthiazole => 4-Methyl-5-(2-phosphooxyethyl)thiazole. Reaction R04448.
Step 2: New starting compound: 4-Amino-5-hydroxymethyl-2-methylpyrimidine => 4-Amino-2-methyl-5-(phosphooxymethyl)pyrimidine. ATP + 4-Amino-5-hydroxymethyl-2-methylpyrimidine <=> ADP + 4-Amino-2-methyl-5-(phosphooxymethyl)pyrimidine (R03471, EC 2.7.1.49). Catalysed by hydroxymethylpyrimidine/phosphomethylpyrimidine kinase: thiD.
Step 3: 4-Amino-2-methyl-5-(phosphooxymethyl)pyrimidine => 4-Amino-5-hydroxymethyl-2-methylpyrimidine diphosphate. Reaction R04509 (thiD), as in step 7 of module M00127.
Step 4: 4-Amino-5-hydroxymethyl-2-methylpyrimidine diphosphate + 4-Methyl-5-(2-phosphooxyethyl)thiazole => Thiamin monophosphate. 4-Amino-5-hydroxymethyl-2-methylpyrimidine diphosphate + 4-Methyl-5-(2-phosphooxyethyl)thiazole <=> Diphosphate + Thiamin monophosphate (R03223, EC 2.5.1.3). Catalysed by thiamine-phosphate pyrophosphorylase: thiE.

## Further reactions
- Thiamin monophosphate => Thiamine. Thiamin monophosphate + H2O <=> Thiamine + Orthophosphate (R02135, EC 3.1.3.100). Catalysed by ribosome biogenesis GTPase / thiamine phosphate phosphatase: rsgA (OEI98_001702).
- Thiamin diphosphate => Thiamin monophosphate. Thiamin diphosphate + H2O <=> Thiamin monophosphate + Orthophosphate (R00615, EC 3.6.1.-). Catalysed by ribosome biogenesis GTPase / thiamine phosphate phosphatase: rsgA.
